A KEGG organism pathway
Organism: Agrobacterium sp. RAC06 (Prokaryotes > Bacteria > Alphaproteobacteria > Agrobacterium)
The steps and any description are KEGG's general ones. This genome's genes are matched to them by orthology.

[Reaction sequence 1]
1. L-Aspartate => Iminoaspartate. L-Aspartate + Oxygen <=> Iminoaspartate + Hydrogen peroxide (R00481, EC 1.4.3.16). Catalysed by L-aspartate oxidase: nadB (BSY240_1285).
2. Iminoaspartate => Quinolinate. Quinolinate + 2 H2O + Orthophosphate <=> Iminoaspartate + Glycerone phosphate (R04292, EC 2.5.1.72). Catalysed by quinolinate synthase: nadA (BSY240_1286).
3. Quinolinate => Nicotinate D-ribonucleotide. Nicotinate D-ribonucleotide + Diphosphate + CO2 <=> Quinolinate + 5-Phospho-alpha-D-ribose 1-diphosphate (R03348, EC 2.4.2.19). Catalysed by nicotinate-nucleotide pyrophosphorylase (carboxylating): nadC (BSY240_1284).
4. Nicotinate D-ribonucleotide <=> Deamino-NAD+. ATP + Nicotinate D-ribonucleotide <=> Diphosphate + Deamino-NAD+ (R03005, EC 2.7.7.18). Catalysed by nicotinate-nucleotide adenylyltransferase: nadD (BSY240_2994).
5. Deamino-NAD+ => NAD+. ATP + Deamino-NAD+ + Ammonia <=> AMP + Diphosphate + NAD+ (R00189, EC 6.3.1.5). Catalysed by NAD+ synthase: nadE (BSY240_345).

[Further reactions]
* Succinate semialdehyde => Succinate. Succinate semialdehyde + NAD+ + H2O <=> Succinate + NADH + H+ (R00713, EC 1.2.1.16). Catalysed by succinate-semialdehyde dehydrogenase / glutarate-semialdehyde dehydrogenase: BSY240_3449.
* Succinate semialdehyde => Succinate. Succinate semialdehyde + NADP+ + H2O <=> Succinate + NADPH + H+ (R00714, EC 1.2.1.16, 1.2.1.79). Catalysed by succinate-semialdehyde dehydrogenase / glutarate-semialdehyde dehydrogenase: BSY240_3449.
* Nicotinate D-ribonucleotide <=> Nicotinate. Nicotinate D-ribonucleotide + Diphosphate + ADP + Orthophosphate <=> Nicotinate + 5-Phospho-alpha-D-ribose 1-diphosphate + ATP + H2O + H+ (R01724, EC 6.3.4.21). Catalysed by nicotinate phosphoribosyltransferase: pncB (BSY240_2643).
* Nicotinate D-ribonucleotide => Nicotinate D-ribonucleoside. Nicotinate D-ribonucleotide + H2O <=> Nicotinate D-ribonucleoside + Orthophosphate (R03346, EC 3.1.3.5). Catalysed by 5'/3'-nucleotidase: surE (BSY240_867); 5'-nucleotidase / UDP-sugar diphosphatase: BSY240_3981.
* Nicotinate D-ribonucleoside <=> Nicotinate. Nicotinate D-ribonucleoside + Orthophosphate <=> Nicotinate + alpha-D-Ribose 1-phosphate + H+ (R02295, EC 2.4.2.1). Catalysed by purine-nucleoside phosphorylase: BSY240_2622.
* Deamino-NAD+ => Nicotinate D-ribonucleotide. Deamino-NAD+ + H2O <=> AMP + Nicotinate D-ribonucleotide (R03004, EC 3.6.1.22, 3.6.1.9). Catalysed by NAD+ diphosphatase: BSY240_2681; nucleoside triphosphate diphosphatase: BSY240_669.
* Nicotinamide => Nicotinate. Nicotinamide + H2O <=> Nicotinate + Ammonia (R01268, EC 3.5.1.19). Catalysed by nicotinamidase/pyrazinamidase: BSY240_237.
* NAD+ => Nicotinamide D-ribonucleotide. NAD+ + H2O <=> AMP + Nicotinamide D-ribonucleotide (R00103, EC 3.6.1.22, 3.6.1.9). Catalysed by NAD+ diphosphatase: BSY240_2681; nucleoside triphosphate diphosphatase: BSY240_669.
* Nicotinamide D-ribonucleotide <=> NAD+. ATP + Nicotinamide D-ribonucleotide <=> Diphosphate + NAD+ (R00137, EC 2.7.7.18). Catalysed by nicotinate-nucleotide adenylyltransferase: nadD.
* NAD+ => NADP+. ATP + NAD+ <=> ADP + NADP+ (R00104, EC 2.7.1.23). Catalysed by NAD+ kinase: BSY240_1016.
* NAD+ <=> NADP+. NADPH + NAD+ <=> NADP+ + NADH (R00112, EC 1.6.1.1). Catalysed by NAD(P) transhydrogenase: BSY240_795.
* NAD+ <=> NADP+. NADPH + NAD+ + H+ <=> NADP+ + NADH + H+ (R13176, EC 7.1.1.1). Catalysed by proton-translocating NAD(P)+ transhydrogenase subunit alpha: pntA (BSY240_3814); proton-translocating NAD(P)+ transhydrogenase subunit beta: BSY240_3815.
* Nicotinamide D-ribonucleotide <=> Nicotinamide. Nicotinamide D-ribonucleotide + Diphosphate <=> Nicotinamide + 5-Phospho-alpha-D-ribose 1-diphosphate (R01271, EC 2.4.2.12). Catalysed by nicotinamide phosphoribosyltransferase: BSY240_2714.
* Nicotinamide D-ribonucleotide => Nicotinate D-ribonucleotide. Nicotinamide D-ribonucleotide + H2O <=> Nicotinate D-ribonucleotide + Ammonia (R02322, EC 3.5.1.42). Catalysed by nicotinamide-nucleotide amidase: cinA (BSY240_684).
* Nicotinamide D-ribonucleotide => Nicotinamide-beta-riboside. Nicotinamide D-ribonucleotide + H2O <=> Nicotinamide-beta-riboside + Orthophosphate (R02323, EC 3.1.3.5). Catalysed by 5'/3'-nucleotidase: surE; 5'-nucleotidase / UDP-sugar diphosphatase: BSY240_3981.
* Nicotinamide-beta-riboside <=> Nicotinamide. Nicotinamide-beta-riboside + Orthophosphate <=> Nicotinamide + alpha-D-Ribose 1-phosphate (R02294, EC 2.4.2.1). Catalysed by purine-nucleoside phosphorylase: BSY240_2622.

Name of this pathway: Nicotinate and nicotinamide metabolism - Agrobacterium sp. RAC06
KEGG pathway agc00760
Class: Metabolism > Metabolism of cofactors and vitamins

[Modules complete in this genome]
* NAD biosynthesis, aspartate => quinolinate => NAD (M00115)
